Pyruvate metabolism I: anaplerotic reactions, PEP in Fusobacterium nucleatum subsp. nucleatum ATCC 25586
Subsystem of Fusobacterium_nucleatum_subsp._nucleatum_ATCC_25586_SEED_model (yw595/SEED), a genome-scale metabolic model of Fusobacterium nucleatum subsp. nucleatum ATCC 25586. It holds 4 reactions and 4 genes.

reaction | equation | compartment | EC | gene rule | PMID
Oxaloacetate carboxy-lyase | Oxaloacetate + H+ → CO2 + Pyruvate | cytosol | 4.1.1.3 | peg.1952 | -
ATP:pyruvate,orthophosphate phosphotransferase | ATP + Phosphate + Pyruvate + H+ ⇌ PPi + AMP + Phosphoenolpyruvate | cytosol | 2.7.9.1 | peg.1372 | -
ATP:pyruvate O2-phosphotransferase | ATP + Pyruvate ⇌ ADP + Phosphoenolpyruvate | cytosol | 2.7.1.40 | peg.258 | -
ATP:oxaloacetate carboxy-lyase (transphosphorylating) | ATP + Oxaloacetate + H+ → ADP + CO2 + Phosphoenolpyruvate | cytosol | 4.1.1.49 | peg.1696 | -